Inositol phosphate metabolism in Beijerinckia indica subsp. indica ATCC 9039
Subsystem of KBase model GCF_000019845.1, a genome-scale metabolic model of Beijerinckia indica subsp. indica ATCC 9039. It holds 4 reactions and 3 genes.
The model file names no subsystems; reactions are grouped by the subsystem or pathway that their identifiers have in BiGG, VMH, KEGG or MetaCyc, so a group may be only a fragment of its pathway.

1. 1D-myo-Inositol 1-phosphate phosphohydrolase, EC 3.1.3.25
   H2O + Inositol 1-phosphate → Phosphate + L-Inositol  (cytosol)
   Genes: BIND_RS16310

2. 1D-myo-Inositol 4-phosphate phosphohydrolase, EC 3.1.3.25
   H2O + Inositol 4-phosphate → Phosphate + L-Inositol  (cytosol)
   Genes: BIND_RS16310

3. 2,4,6/3,5-Pentahydroxycyclohexanone hydro-lyase, EC 4.2.1.44
   2-Inosose → H2O + DKDI  (cytosol)
   Genes: BIND_RS14295

4. 3D-(3,5/4)-Trihydroxycyclohexane-1,2-dione acylhydrolase (decyclizing), EC 3.7.1.-, 3.7.1.22
   H2O + DKDI → H+ + 5-Deoxy glucuronic acid  (cytosol)
   Genes: BIND_RS14290

Genes: BIND_RS16310, BIND_RS14295, BIND_RS14290